One subsystem of EMBL GEMs Gracilibacillus timonensis Marseille P2481, a genome-scale metabolic model of Gracilibacillus timonensis Marseille P2481: 3 reactions and 4 genes.
The model file names no subsystems; reactions are grouped by the subsystem or pathway that their identifiers have in BiGG, VMH, KEGG or MetaCyc, so a group may be only a fragment of its pathway.

1. D Fructose 1 phosphate D glyceraldehyde 3 phosphate lyase, EC 4.1.2.13
   D-Fructose 1-phosphate <-> Dihydroxyacetone phosphate + D-Glyceraldehyde  (cytosol)
   Genes: WP_066188132.1 or WP_066191111.1

2. L-rhamnose transport via proton symport
   H+ [extracellular space] + L-Rhamnose [extracellular space] -> H+ [cytosol] + L-Rhamnose [cytosol]
   Genes: WP_066190896.1

3. D sorbitol dehydrogenase  D fructose producing, EC 1.1.1.15
   NAD+ + D-Sorbitol -> D-Fructose + H+ + NADH  (cytosol)
   Genes: WP_066185960.1

Genes: WP_066188132.1, WP_066191111.1, WP_066190896.1, WP_066185960.1

Subsystem: Fructose and mannose metabolism